Riboflavin metabolism in Gluconobacter oxydans H24
Subsystem of Path2Models BMID000000142172, a genome-scale metabolic model of Gluconobacter oxydans H24. It holds 11 reactions and 8 genes.
The model assigns no subsystems; reactions are grouped by the KEGG pathway of their KEGG reaction, so a group may be only a fragment of its pathway. Arrows are two-way because the pipeline did not curate directions.

reaction | equation | compartment | EC | gene rule | PMID
ATP:FMN adenylyltransferase | H(+) + ATP + flavin mononucleotide <-> diphosphate(3-) + FAD | intracellular | 2.7.7.2 | B932_0886 | -
GTP 7,8-8,9-dihydrolase (diphosphate-forming) | 3 H2O + GTP <-> 2 H(+) + diphosphate(3-) + formate + 2,5-diamino-4-hydroxy-6-(5-phosphonatoribosylamino)pyrimidine(3-) | intracellular | 3.5.4.25 | B932_1180 | -
2,5-Diamino-6-hydroxy-4-(5-phosphoribosylamino)-pyrimidine 2-aminohydrolase | H(+) + H2O + 2,5-diamino-4-hydroxy-6-(5-phosphonatoribosylamino)pyrimidine(3-) <-> NH4(+) + 5-amino-6-(5-phospho-D-ribosylamino)uracil | intracellular | 3.5.4.26 | B932_1183 | -
5-amino-6-(5-phosphoribitylamino)uracil:NADP+ 1'-oxidoreductase | H(+) + 5-amino-6-(5-phospho-D-ribosylamino)uracil + NADPH <-> 5-amino-6-(5-phospho-D-ribitylamino)uracil + NADP(+) | intracellular | 1.1.1.193 | B932_1183 | -
D-ribulose 5-phosphate formate-lyase (L-3,4-dihydroxybutan-2-one 4-phosphate-forming) | H(+) + 1-deoxy-L-glycero-tetrulose 4-phosphate + formate <-> D-ribulose 5-phosphate(2-) | intracellular | 4.1.99.12 | B932_1180 | -
riboflavin-5-phosphate phosphohydrolase (acid optimum) | H2O + flavin mononucleotide <-> riboflavin + phosphate | intracellular | 3.1.3.-, 3.1.3.2 | B932_0421 or B932_1054 | -
ATP:riboflavin 5'-phosphotransferase | H(+) + flavin mononucleotide + ADP <-> riboflavin + ATP | intracellular | 2.7.1.26 | B932_0886 | -
6,7-Dimethyl-8-(1-D-ribityl)lumazine:6,7-dimethyl-8-(1-D-ribityl)lumazine 2,3-butanediyltransferase | H(+) + riboflavin + 5-amino-6-(D-ribitylamino)uracil <-> H(+) + 2 6,7-dimethyl-8-(1-D-ribityl)lumazine | intracellular | 2.5.1.9 | B932_1181 | -
5-amino-6-(D-ribitylamino)uracil butanedionetransferase | H(+) + 6,7-dimethyl-8-(1-D-ribityl)lumazine + 2 H2O + phosphate <-> H(+) + 1-deoxy-L-glycero-tetrulose 4-phosphate + 5-amino-6-(D-ribitylamino)uracil | intracellular | 2.5.1.78, 2.5.1.9 | B932_1179 | -
CTP:riboflavin 5'-phosphotransferase | H(+) + CDP + flavin mononucleotide <-> riboflavin + CTP(3-) | intracellular | 2.7.1.161 | B932_0886 | -
R09083 | 5,6-dimethylbenzimidazole + H2O + D-erythrose 4-phosphate(2-) <-> FMNH2 + dioxygen | intracellular | 1.14.99.40 | B932_2921 | -

Genes: B932_1180, B932_0886, B932_0421, B932_1054, B932_1183, B932_1179, B932_1181, B932_2921